Organism: Saccharomyces cerevisiae S288C
Source: YMDB

Proteins
Probable 1-acyl-sn-glycerol-3-phosphate acyltransferase (SLC1, YDL052C, P33333); Glycerol-3-phosphate O-acyltransferase 1 (GPT1, YBL011W, P32784); Glycerol-3-phosphate O-acyltransferase 2 (GPT2, YKR067W, P36148); Lysophospholipid acyltransferase (ALE1, YOR175C, Q08548); CDP-diacylglycerol--glycerol-3-phosphate 3-phosphatidyltransferase (PGS1, YCL004W, P25578); Phosphatidate cytidylyltransferase (CDS1, YBR029C, P38221); Cardiolipin synthase (CRD1, YDL142C, Q07560); Lipase 5 (TGL5, YOR081C, Q12043); Lipase 4 (TGL4, YKR089C, P36165); Phosphatidylglycerophosphatase GEP4, mitochondrial (GEP4, YHR100C, P38812); Taz1p (N1NWI7); Cld1p (N1P9W4); Mitochondrial distribution and morphology protein 35 (MDM35, YKL053C-A, O60200); Mitochondrial distribution and morphology protein 10 (MDM10, YAL010C, P18409); Maintenance of mitochondrial morphology protein 1 (MMM1, YLL006W, P41800); Mitochondrial distribution and morphology protein 34 (MDM34, YGL219C, P53083); Phosphatidate cytidylyltransferase, mitochondrial (TAM41, YGR046W, P53230); Protein UPS1, mitochondrial (UPS1, YLR193C, Q05776); Lysophosphatidic acid:oleoyl-CoA acyltransferase 1 (LOA1, YPR139C, Q06508); Mitochondrial distribution and morphology protein 12 (MDM12, YOL009C, Q92328)

Metabolites
Coenzyme A; Glycerol 3-phosphate; Pyrophosphate; LPA(16:0/0:0); Cytidine triphosphate; Palmityl-CoA; Dihydroxyacetone phosphate; Cytidine monophosphate; NADPH; NADP; hexadec-2-enoyl-CoA; palmitoyl-CoA; hydron; water; phosphate; PA(16:0/16:1(9Z)); CL(12:0/15:0/15:0/20:1(11Z)); 1-MLCL(0:0/12:0/15:0/15:0); 2-MLCL(12:0/15:0/15:0/0:0); CDP-DG(12:0/15:0); CDP-DG(15:0/20:1(11Z)); PA(12:0/15:0); PGP(16:0/16:0); PG(16:0/16:0); Glycerone phosphate

Reactions of these enzymes among the pathway's metabolites
1. PA(12:0/15:0) + Hydrogen Ion + Cytidine triphosphate => Pyrophosphate + CDP-DG(12:0/15:0); enzyme: Phosphatidate cytidylyltransferase (CDS1), Phosphatidate cytidylyltransferase, mitochondrial (TAM41)
2. CDP-DG(12:0/15:0) + Glycerol 3-phosphate => PGP(16:0/16:0) + Hydrogen Ion + Cytidine monophosphate; enzyme: CDP-diacylglycerol--glycerol-3-phosphate 3-phosphatidyltransferase (PGS1)
3. PGP(16:0/16:0) + water => phosphate + PG(16:0/16:0); enzyme: Phosphatidylglycerophosphatase GEP4, mitochondrial (GEP4)
4. PG(16:0/16:0) + CDP-DG(15:0/20:1(11Z)) => Cytidine monophosphate + Hydrogen Ion + CL(12:0/15:0/15:0/20:1(11Z)); enzyme: Cardiolipin synthase (CRD1)
5. CL(12:0/15:0/15:0/20:1(11Z)) => 1-MLCL(0:0/12:0/15:0/15:0); enzyme: Cld1p (N1P9W4)
6. 2-MLCL(12:0/15:0/15:0/0:0) => CL(12:0/15:0/15:0/20:1(11Z)); enzyme: Taz1p (N1NWI7)

Pathway: Cardiolipin Biosynthesis CL(12:0/15:0/15:0/20:1(11Z)) (PW006807)